Organism: Rattus norvegicus
Category: Metabolite Pathway / Metabolic
Propagated by homology from SMP0017092

Summary
A triglyceride (TG, triacylglycerol, TAG, or triacylglyceride) is an ester derived from glycerol and three fatty acids. Triglycerides are the main constituents of body fat in humans and other animals, as well as vegetable fat. They are also present in the blood to enable the bidirectional transference of adipose fat and blood glucose from the liver, and are a major component of human skin oils. (Wikipedia) De novo biosynthesis of triglycerides is also known as the phosphatidic acid pathway, and it is mainly associated with the liver and adipose tissue. All membrane-localized enzymes are coloured dark green in the image. First, dihydroxyacetone phosphate (or glycerone phosphate) from glycolysis is used by the cytosolic enzyme glycerol-3-phosphate dehydrogenase [NAD(+)] to synthesize sn-glycerol 3-phosphate. Second, the mitochondrial outer membrane enzyme glycerol-3-phosphate acyltransferase esterifies an acyl-group to the sn-1 position of sn-glycerol 3-phosphate to form 1-acyl-sn-glycerol 3-phosphate (lysophosphatidic acid or LPA). The next three steps are localized to the endoplasmic reticulum membrane. The enzyme 1-acyl-sn-glycerol-3-phosphate acyltransferase converts LPA into phosphatidic acid (1,2-diacyl-sn-glycerol 3-phosphate) by esterifying an acyl-group to the sn-2 position of the glycerol backbone. Next, magnesium-dependent phosphatidate phosphatase catalyzes the conversion of phosphatidic acid into diacylglycerol. Last, the enzyme diacylglycerol O-acyltransferase synthesizes triacylglycerol from diacylglycerol and a fatty acyl-CoA.

Reactions among these elements
1. Dihydroxyacetone phosphate + NADH => Glycerol 3-phosphate + NAD; enzyme: Glycerol-3-phosphate dehydrogenase [NAD(+)], cytoplasmic
2. Pentadecanoyl-CoA + Glycerol 3-phosphate => Coenzyme A + LysoPA(15:0/0:0); enzyme: Glycerol-3-phosphate acyltransferase (Gpat2), glycerol-3-phosphate acyltransferase
3. LysoPA(15:0/0:0) + Tetracosanoyl-CoA   => Coenzyme A + PA(15:0/24:0); enzyme: 1-Acyl-sn-glycerol-3-phosphate acyltransferase
4. PA(15:0/24:0) + Water => DG(15:0/24:0/0:0) + Phosphate; enzyme: Phosphatidate phosphatase
5. DG(15:0/24:0/0:0) + Docosadienoyl-CoA => TG(15:0/24:0/22:2(13Z,16Z)) + Coenzyme A; enzyme: Diacylglycerol O-acyltransferase

Proteins
Glycerol-3-phosphate dehydrogenase [NAD(+)], cytoplasmic (Gpd1, Q5I0F4)

Metabolites
Coenzyme A; DG(15:0/24:0/0:0); Dihydroxyacetone phosphate; Docosadienoyl-CoA; Glycerol 3-phosphate; Hydrogen Ion; LysoPA(15:0/0:0); NAD; NADH; PA(15:0/24:0); Pentadecanoyl-CoA; Phosphate; Tetracosanoyl-CoA  ; TG(15:0/24:0/22:2(13Z,16Z)); Water

References
PMID 15057822, PMID 22673903

Pathway: De Novo Triacylglycerol Biosynthesis TG(15:0/24:0/22:2(13Z,16Z)) (SMP0167785)